Path2Models BMID000000141596: Glycine, serine and threonine metabolism
Organism: Conexibacter woesei (strain DSM 14684 / JCM 11494 / NBRC 100937 / ID131577)
41 reactions and 81 genes.
The model assigns no subsystems; reactions are grouped by the KEGG pathway of their KEGG reaction, so a group may be only a fragment of its pathway. Arrows are two-way because the pipeline did not curate directions.

- H2O + L-cystathionine dizwitterion <-> homocysteine zwitterion + L-serine in the intracellular. L-serine hydro-lyase (adding homocysteine; L-cystathionine-forming) (EC 4.2.1.22), encoded by Cwoe_0908 or MetaCyc_GH82_914_MONOMER or MetaCyc_GH82_1859_MONOMER or MetaCyc_GH82_3617_MONOMER.
- homocysteine zwitterion + betaine <-> N,N-dimethylglycine zwitterion + L-methionine zwitterion in the intracellular. Trimethylaminoacetate:L-homosysteine S-methyltransferase (EC 2.1.1.5), encoded by Cwoe_1617 or Cwoe_1721 or Cwoe_2808 or Cwoe_2812 or Cwoe_4393.
- (6R)-5,10-methylenetetrahydrofolate + H2O + glycine <-> L-serine + (6S)-5,6,7,8-tetrahydrofolate in the intracellular. 5,10-Methylenetetrahydrofolate:glycine hydroxymethyltransferase (EC 2.1.2.1), encoded by Cwoe_4629 or Cwoe_3756 or MetaCyc_GH82_4667_MONOMER.
- NH4(+) + pyruvate <-> L-serine in the intracellular. L-serine ammonia-lyase (EC 4.2.1.13, 4.3.1.15, 4.3.1.17, 4.3.1.19), encoded by Cwoe_4230.
- H2O + D-glyceraldehyde 3-phosphate + L-tryptophan zwitterion <-> L-serine + (1S,2R)-1-C-(indol-3-yl)glycerol 3-phosphate(2-) in the intracellular. L-serine hydro-lyase [adding 1-C-(indol-3-yl)glycerol 3-phosphate; L-tryptophan and glyceraldehyde-3-phosphate-forming] (EC 4.2.1.20), encoded by Cwoe_1139 or Cwoe_2859 or Cwoe_2860 or MetaCyc_GH82_2875_MONOMER or MetaCyc_GH82_2876_MONOMER.
- H2O + L-cysteine zwitterion <-> H(+) + L-serine + hydrogen sulfide in the intracellular. L-serine hydro-lyase (adding hydrogen sulfide, L-cysteine-forming) (EC 4.2.1.22, 4.4.1.1), encoded by Cwoe_0908.
- L-serine + glyoxylate <-> glycine + 3-hydroxypyruvate in the intracellular. L-Serine:glyoxylate aminotransferase (EC 2.6.1.45), encoded by Cwoe_4629 or MetaCyc_GH82_4179_MONOMER.
- glycine + acetaldehyde <-> L-allothreonine zwitterion in the intracellular. L-Allothreonine acetaldehyde-lyase (EC 4.1.2.48, 4.1.2.49, 4.1.2.5), encoded by Cwoe_5568.
- L-ornithinium(1+) + guanidinoacetic acid zwitterion <-> glycine + L-argininium(1+) in the intracellular. L-Arginine:glycine amidinotransferase (EC 2.1.4.1), encoded by Cwoe_2444.
- H2O + sarcosine + dioxygen <-> hydrogen peroxide + glycine + formaldehyde in the intracellular. sarcosine:oxygen oxidoreductase (demethylating) (EC 1.5.3.1), encoded by Cwoe_0926 or MetaCyc_GH82_3361_MONOMER.
- H2O + Electron-transferring flavoprotein + sarcosine <-> a reduced electron-transfer flavoprotein + glycine + formaldehyde in the intracellular. sarcosine:electron-transfer flavoprotein oxidoreductase (demethylating) (EC 1.5.8.3), encoded by Cwoe_0926.
- glycine + acetaldehyde <-> L-threonine zwitterion in the intracellular. L-threonine acetaldehyde-lyase (glycine-forming) (EC 4.1.2.48, 4.1.2.5), encoded by Cwoe_5568 or MetaCyc_GH82_5615_MONOMER.
- NH4(+) + 2-oxobutanoate <-> L-threonine zwitterion in the intracellular. L-threonine ammonia-lyase (2-oxobutanoate-forming) (EC 4.3.1.19), encoded by Cwoe_4230 or MetaCyc_GH82_4264_MONOMER.
- O-phosphonato-L-homoserine(2-) + H2O <-> L-threonine zwitterion + phosphate in the intracellular. O-phospho-L-homoserine phosphate-lyase (adding water;L-threonine-forming) (EC 4.2.3.1, 4.2.99.2), encoded by Cwoe_1793 or Cwoe_3191 or MetaCyc_GH82_1806_MONOMER or MetaCyc_GH82_3211_MONOMER.
- 2 H(+) + NADH(2-) + L-2-amino-3-oxobutanoate <-> L-threonine zwitterion + NAD(+) in the intracellular. L-threonine:NAD+ oxidoreductase (EC 1.1.1.103), encoded by Cwoe_2797 or MetaCyc_GH82_2812_MONOMER.
- H2O + betaine aldehyde + NAD(+) <-> 2 H(+) + NADH(2-) + betaine in the intracellular. p-cumic alcohol:NAD+ oxidoreductase (EC 1.2.1.3, 1.2.1.8), encoded by Cwoe_1552 or Cwoe_4414 or Cwoe_4862 or MetaCyc_GH82_3911_MONOMER or MetaCyc_GH82_3913_MONOMER or MetaCyc_GH82_4448_MONOMER or MetaCyc_GH82_4900_MONOMER.
- H2O + betaine aldehyde + NADP(+) <-> 2 H(+) + betaine + NADPH in the intracellular. p-Cumic alcohol:NADP+ oxidoreductase (EC 1.2.1.8), encoded by Cwoe_1552 or Cwoe_4414 or Cwoe_4862.
- H(+) + NADH(2-) + 3-phospho-hydroxypyruvate <-> 3-phospho-D-glycerate + NAD(+) in the intracellular. 3-Phospho-D-glycerate:NAD+ 2-oxidoreductase (EC 1.1.1.95), encoded by Cwoe_0118 or Cwoe_2098 or Cwoe_3561 or Cwoe_4320 or MetaCyc_GH82_3585_MONOMER.
- 3-phospho-D-glycerate <-> 2-phospho-D-glycerate in the intracellular. 2-Phospho-D-glycerate 2,3-phosphomutase (EC 5.4.2.1, 5.4.2.4), encoded by Cwoe_1226 or Cwoe_3660 or Cwoe_4527 or Cwoe_4718 or MetaCyc_GH82_1236_MONOMER or MetaCyc_GH82_4756_MONOMER or MetaCyc_GH82_4564_MONOMER.
- H(+) + 2-phospho-D-glycerate + ADP <-> D-glycerate + ATP in the intracellular. ATP:(R)-glycerate 2-phosphotransferase (EC 2.7.1.165, 2.7.1.31), encoded by MetaCyc_GH82_5611_MONOMER.
- H(+) + 3-phospho-D-glycerate + ADP <-> D-glycerate + ATP in the intracellular. ATP:(R)-glycerate 3-phosphotransferase (EC 2.7.1.31), encoded by Cwoe_5019 or MetaCyc_GH82_5611_MONOMER or MetaCyc_GH82_5057_MONOMER.
- H(+) + NADH(2-) + 3-hydroxypyruvate <-> D-glycerate + NAD(+) in the intracellular. D-Glycerate:NAD+ 2-oxidoreductase (EC 1.1.1.26, 1.1.1.29, 1.1.1.79, 1.1.1.81), encoded by Cwoe_5009.
- H(+) + 3-hydroxypyruvate + NADPH <-> D-glycerate + NADP(+) in the intracellular. D-Glycerate:NADP+ 2-oxidoreductase (EC 1.1.1.79, 1.1.1.81, 1.1.1.92), encoded by Cwoe_5009.
- H(+) + 4-phosphonato-L-aspartic acid(2-) + NADPH <-> L-aspartate 4-semialdehyde + NADP(+) + phosphate in the intracellular. L-Aspartate-4-semialdehyde:NADP+ oxidoreductase (phosphorylating) (EC 1.2.1.11), encoded by Cwoe_5289 or MetaCyc_GH82_5330_MONOMER.
- H(+) + NADH(2-) + L-aspartate 4-semialdehyde <-> L-homoserine zwitterion + NAD(+) in the intracellular. L-Homoserine:NAD+ oxidoreductase (EC 1.1.1.3), encoded by Cwoe_1792.
- H(+) + O-phosphonato-L-homoserine(2-) + ADP <-> ATP + L-homoserine zwitterion in the intracellular. ATP:L-homoserine O-phosphotransferase (EC 2.7.1.39), encoded by Cwoe_1794 or MetaCyc_GH82_1807_MONOMER.
- H(+) + L-aspartate 4-semialdehyde + NADPH <-> L-homoserine zwitterion + NADP(+) in the intracellular. L-homoserine:NADP+ oxidoreductase (EC 1.1.1.3), encoded by Cwoe_1792 or MetaCyc_GH82_1805_MONOMER.
- H(+) + betaine aldehyde + NADPH <-> NADP(+) + choline in the intracellular. R08558 (EC 1.1.1.-, 1.1.1.1), encoded by Cwoe_2232.
- choline + an oxidized electron acceptor <-> AH2 + betaine aldehyde in the intracellular. choline:acceptor 1-oxidoreductase (EC 1.1.99.1), encoded by Cwoe_2232.
- H(+) + NADH(2-) + betaine aldehyde <-> NAD(+) + choline in the intracellular. R08557 (EC 1.1.1.-, 1.1.1.1, 1.1.99.1), encoded by Cwoe_2232.
- H(+) + NADH(2-) + lipoylprotein <-> dihydrolipoylprotein + NAD(+) in the intracellular. dihydrolipoylprotein:NAD+ oxidoreductase (EC 1.8.1.4), encoded by Cwoe_0768 or Cwoe_3447 or Cwoe_4396.
- NH4(+) + dihydrolipoylprotein + (6R)-5,10-methylenetetrahydrofolate <-> (6S)-5,6,7,8-tetrahydrofolate + S(8)-aminomethyldihydrolipoylprotein in the intracellular. S-aminomethyldihydrolipoylprotein:(6S)-tetrahydrofolate aminomethyltransferase (ammonia-forming) (EC 2.1.2.10), encoded by Cwoe_3756 or Cwoe_4629.
- CO(2) + S(8)-aminomethyldihydrolipoylprotein <-> glycine + lipoylprotein in the intracellular. glycine:lipoylprotein oxidoreductase (decarboxylating and acceptor-aminomethylating) (EC 1.4.4.2), encoded by Cwoe_3753 or Cwoe_3754.
- H(+) + CoA + L-2-amino-3-oxobutanoate <-> acetyl-CoA(4-) + glycine in the intracellular. Acetyl-CoA:glycine C-acetyltransferase (EC 2.3.1.29, 2.3.1.37), encoded by Cwoe_2796 or MetaCyc_GH82_1647_MONOMER or MetaCyc_GH82_2811_MONOMER.
- H2O + glycine + dioxygen <-> NH4(+) + hydrogen peroxide + glyoxylate in the intracellular. glycine:oxygen oxidoreductase (deaminating) (EC 1.4.3.19, 1.4.3.3), encoded by MetaCyc_GH82_775_MONOMER.
- H2O + L-cystathionine dizwitterion <-> NH4(+) + 2-oxobutanoate + L-cysteine zwitterion in the intracellular. L-cystathionine cysteine-lyase (deaminating; 2-oxobutanoate-forming) (EC 4.4.1.1), encoded by Cwoe_1684 or MetaCyc_GH82_915_MONOMER.
- NH4(+) + hydrogen peroxide + methylglyoxal <-> ammonioacetone + H2O + dioxygen in the intracellular. aminoacetone:oxygen oxidoreductase(deaminating) (EC 1.4.3.21, 1.4.3.4), encoded by Cwoe_3628 or Cwoe_4445 or Cwoe_3876 or MetaCyc_GH82_3903_MONOMER.
- H2O + O-phospho-L-serine <-> L-serine + phosphate in the intracellular. O-phospho-L-serine phosphohydrolase (EC 3.1.3.2, 3.1.3.26, 3.1.3.3, 3.1.3.8), no gene assigned.
- ATP + L-aspartate(1-) <-> 4-phosphonato-L-aspartic acid(2-) + ADP in the intracellular. ATP:L-aspartate 4-phosphotransferase (EC 2.7.2.4), encoded by Cwoe_5290 or MetaCyc_GH82_5331_MONOMER.
- 2-oxoglutarate + O-phospho-L-serine <-> 3-phospho-hydroxypyruvate + L-glutamate in the intracellular. 3-Phosphoserine:2-oxoglutarate aminotransferase (EC 2.6.1.52), encoded by Cwoe_0325 or MetaCyc_GH82_325_MONOMER.
- H2O + creatine zwitterion <-> urea + sarcosine in the intracellular. Creatine amidinohydrolase (EC 3.5.3.3), encoded by MetaCyc_GH82_813_MONOMER.